BH (cumbof/muODE): glyphosate degradation III
Organism: an organism or community that the file does not name
6 reactions and 2 genes.

1. diphosphate phosphohydrolase (rxn00001_c0), EC 3.6.1.1
   H2O + PPi → 2 Phosphate + H+  (cytosol)
   Genes: CP136423_1_9

2. Triphosphate phosphohydrolase (rxn00106_c0), EC 3.6.1.1
   H2O + Triphosphate → PPi + Phosphate + H+  (cytosol)
   Genes: CP136423_1_9

3. AMP:diphosphate phospho-D-ribosyltransferase (rxn00139_c0), EC 2.4.2.7
   PRPP + Adenine → PPi + H+ + AMP  (cytosol)
   Genes: CP136423_1_1152

4. GMP:diphosphate 5-phospho-alpha-D-ribosyltransferase (rxn00915_c0), EC 2.4.2.7
   PRPP + Guanine → PPi + H+ + GMP  (cytosol)
   Genes: CP136423_1_1152

5. 1-(5'-Phosphoribosyl)-5-amino-4-imidazolecarboxamide:pyrophosphate phosphoribosyltransferase (rxn03039_c0), EC 2.4.2.7
   PRPP + 5-Amino-4-imidazolecarboxyamide → PPi + H+ + AICAR  (cytosol)
   Genes: CP136423_1_1152

6. adenine phosphoribosyltransferase (rxn12778_c0), EC 2.4.2.7
   PPi + H+ + AICAR ⇌ PRPP + C04051  (cytosol)
   Genes: CP136423_1_1152

Genes: CP136423_1_9, CP136423_1_1152